Model Exported from COBRA Toolbox (CarolinSchulte/bacteroid-metabolism): Transport reactions
Organism: an organism or community that the file does not name
13 reactions and 25 genes.

reaction | equation | compartment | EC | gene rule | PMID
rxn05319: H2O diffusion | H2O [extracellular_0] <=> H2O [cytosol_0] | several | - | - | -
rxn05467: CO2 diffusion | CO2 [extracellular_0] <=> CO2 [cytosol_0] | several | - | - | -
rxn05468: O2 diffusion | O2 [extracellular_0] <=> O2 [cytosol_0] | several | - | - | -
rxn05145: inorganic phosphate transport via ABC transporter | H2O [cytosol_0] + ATP [cytosol_0] + Phosphate [extracellular_0] => ADP [cytosol_0] + 2 Phosphate [cytosol_0] + H+ [cytosol_0] | several | 3.6.3.27 | RL_RS02850 and RL_RS02855 and RL_RS02860 and RL_RS02865 | -
rxnTABCcpd00069: L-tyrosine transport via ABC transporter | H2O [cytosol_0] + ATP [cytosol_0] + L-Tyrosine [extracellular_0] => ADP [cytosol_0] + Phosphate [cytosol_0] + H+ [cytosol_0] + L-Tyrosine [cytosol_0] | several | - | - | -
rxn05161: L-leucine transport via ABC transporter | H2O [cytosol_0] + ATP [cytosol_0] + L-Leucine [extracellular_0] => ADP [cytosol_0] + Phosphate [cytosol_0] + H+ [cytosol_0] + L-Leucine [cytosol_0] | several | 3.6.3.22 | ((RL_RS18225 or RL_RS19315) and RL_RS19325 and RL_RS19330 and RL_RS19335 and RL_RS19340) or (RL_RS11425 and RL_RS11410 and RL_RS11415 and RL_RS11420) | -
rxnTABCcpd00227: homoserine transport via ABC transporter | H2O [cytosol_0] + ATP [cytosol_0] + L-Homoserine [extracellular_0] => ADP [cytosol_0] + Phosphate [cytosol_0] + H+ [cytosol_0] + L-Homoserine [cytosol_0] | several | - | RL_RS25575 and RL_RS25580 and RL_RS25585 and RL_RS25590 | -
rxn05153: sulfate transport via ABC transporter | H2O [cytosol_0] + ATP [cytosol_0] + Sulfate [extracellular_0] => ADP [cytosol_0] + Phosphate [cytosol_0] + Sulfate [cytosol_0] + H+ [cytosol_0] | several | 3.6.3.25 | RL_RS31640 and RL_RS31630 and RL_RS31645 and RL_RS31635 | -
rxn05466: diffusion of fixed NH3 | NH3 [cytosol_0] <=> NH3 [extracellular_0] | several | - | - | -
rxn10577: diffusion of N2 gas | N2 [extracellular_0] <=> N2 [cytosol_0] | several | - | - | -
rxn08691: H2 gas diffusion | H2 [extracellular_0] <=> H2 [cytosol_0] | several | - | - | -
rxnTPScpd00130: L-malate transport via proton symport | 2 H+ [extracellular_0] + L-Malate [extracellular_0] <=> 2 H+ [cytosol_0] + L-Malate [cytosol_0] | several | - | RL_RS17640 and RL_RS17645 and RL_RS17650 | -
rxnTPScpd00036: succinate transport via proton symport | Succinate [extracellular_0] + 2 H+ [extracellular_0] <=> Succinate [cytosol_0] + 2 H+ [cytosol_0] | several | - | RL_RS17640 and RL_RS17645 and RL_RS17650 | -

Genes: RL_RS02850, RL_RS02855, RL_RS02860, RL_RS02865, RL_RS18225, RL_RS19315, RL_RS19325, RL_RS19330, RL_RS19335, RL_RS19340, RL_RS11425, RL_RS11410, RL_RS11415, RL_RS11420, RL_RS25575, RL_RS25580, RL_RS25585, RL_RS25590, RL_RS31640, RL_RS31630, RL_RS31645, RL_RS31635, RL_RS17640, RL_RS17645, RL_RS17650